Cardiolipin Biosynthesis CL(13:0/16:0/24:0/i-24:0) (SMP0195104)

Organism: Homo sapiens
Category: Metabolite Pathway / Metabolic

Summary:
Cardiolipin (CL) is an important component of the inner mitochondrial membrane where it constitutes about 20% of the total lipid composition. It is essential for the optimal function of numerous enzymes that are involved in mitochondrial energy metabolism (Wikipedia). Cardiolipin biosynthesis occurs mainly in the mitochondria, but there also exists an alternative synthesis route for CDP-diacylglycerol that takes place in the endoplasmic reticulum. This second route may supplement this pathway. All membrane-localized enzymes are coloured dark green in the image. First, dihydroxyacetone phosphate (or glycerone phosphate) from glycolysis is used by the cytosolic enzyme glycerol-3-phosphate dehydrogenase [NAD(+)] to synthesize sn-glycerol 3-phosphate. Second, the mitochondrial outer membrane enzyme glycerol-3-phosphate acyltransferase esterifies an acyl-group to the sn-1 position of sn-glycerol 3-phosphate to form 1-acyl-sn-glycerol 3-phosphate (lysophosphatidic acid or LPA). Third, the enzyme 1-acyl-sn-glycerol-3-phosphate acyltransferase converts LPA into phosphatidic acid (PA or 1,2-diacyl-sn-glycerol 3-phosphate) by esterifying an acyl-group to the sn-2 position of the glycerol backbone. PA is then transferred to the inner mitochondrial membrane to continue cardiolipin synthesis. Fourth, magnesium-dependent phosphatidate cytidylyltransferase catalyzes the conversion of PA into CDP-diacylglycerol. Fifth, CDP-diacylglycerol--glycerol-3-phosphate 3-phosphatidyltransferase synthesizes phosphatidylglycerophosphate (PGP). Sixth, phosphatidylglycerophosphatase and protein-tyrosine phosphatase dephosphorylates PGP to form phosphatidylglycerol (PG). Last, cardiolipin synthase catalyzes the synthesis of cardiolipin by transferring a phosphatidyl group from a second CDP-diacylglycerol to PG. It requires a divalent metal cation cofactor.

References:
PMID 16678169, PMID 21173190, PMID 22409430, PMID 18238778, PMID 16460752, PMID 24549054, PMID 7772607, PMID 14702039, PMID 17974005